Coenzyme A Biosynthesis in an organism or community that the file does not name
Subsystem of 2016_01_18_meoh_models (marichards/methanococcus), a genome-scale metabolic model of an organism or community that the file does not name. It holds 9 reactions and 7 genes.

1. L-Aspartate 1-carboxy-lyase, EC 4.1.1.11, 4.1.1.15
   H+ + L-Aspartate => CO2 + beta-Alanine  (cytosol)

2. (R)-Pantoate:beta-alanine ligase (AMP-forming), EC 6.3.2.1
   ATP + Pantoate + beta-Alanine => PPi + AMP + PAN  (cytosol)
   Genes: mmp0087

3. ATP:pantothenate 4'-phosphotransferase, EC 2.7.1.33
   ATP + PAN <=> ADP + 4-phosphopantothenate  (cytosol)
   Genes: mmp0398

4. phosphopantothenate-cysteine ligase, EC 6.3.2.5
   CTP + L-Cysteine + 4-phosphopantothenate => CMP + PPi + (R)-4'-Phosphopantothenoyl-L-cysteine  (cytosol)
   Genes: mmp0204 or mmp1606

5. N-[(R)-4'-Phosphopantothenoyl]-L-cysteine carboxy-lyase, EC 4.1.1.36
   H+ + (R)-4'-Phosphopantothenoyl-L-cysteine => CO2 + Phosphopantetheine  (cytosol)
   Genes: (mmp0204 or mmp1606) and (mmp0204 or mmp1606)

6. ATP:pantetheine-4'-phosphate adenylyltransferase, EC 2.7.7.3
   ATP + Phosphopantetheine <=> PPi + Dephospho-CoA  (cytosol)
   Genes: mmp1093

7. ATP:dephospho-CoA 3'-phosphotransferase, EC 2.7.1.24
   ATP + Dephospho-CoA => CoA + ADP  (cytosol)
   Genes: mmp1071 or mmp1282

8. (R)-4'-Phosphopantothenate:L-cysteine ligase, EC 6.3.2.5
   ATP + L-Cysteine + 4-phosphopantothenate => PPi + (R)-4'-Phosphopantothenoyl-L-cysteine + AMP  (cytosol)
   Genes: mmp0204 or mmp1606

9. 5,10-Methylenetetrahydromethanopterin 3-Methyl-2-oxobutanoate methyltransferase
   H2O + 3-Methyl-2-oxobutanoate + 5,10-Methylenetetrahydromethanopterin <=> H4MPT + 2-Dehydropantoate  (cytosol)